Cardiolipin Biosynthesis CL(i-13:0/a-15:0/i-19:0/i-12:0) (SMP0055826, PW056743)

Organism: Homo sapiens
Category: Disease

Description
Cardiolipin (CL) is an important component of the inner mitochondrial membrane where it constitutes about 20% of the total lipid composition. It is essential for the optimal function of numerous enzymes that are involved in mitochondrial energy metabolism. (Wikipedia) Cardiolipin biosynthesis occurs mainly in the mitochondria, but there also exists an alternative synthesis route for CDP-diacylglycerol that takes place in the endoplasmic reticulum. This second route may supplement this pathway. All membrane-localized enzymes are coloured dark green in the image. First, dihydroxyacetone phosphate (or glycerone phosphate) from glycolysis is used by the cytosolic enzyme glycerol-3-phosphate dehydrogenase [NAD(+)] to synthesize sn-glycerol 3-phosphate. Second, the mitochondrial outer membrane enzyme glycerol-3-phosphate acyltransferase esterifies an acyl-group to the sn-1 position of sn-glycerol 3-phosphate to form 1-acyl-sn-glycerol 3-phosphate (lysophosphatidic acid or LPA). Third, the enzyme 1-acyl-sn-glycerol-3-phosphate acyltransferase converts LPA into phosphatidic acid (PA or 1,2-diacyl-sn-glycerol 3-phosphate) by esterifying an acyl-group to the sn-2 position of the glycerol backbone. PA is then transferred to the inner mitochondrial membrane to continue cardiolipin synthesis. Fourth, magnesium-dependent phosphatidate cytidylyltransferase catalyzes the conversion of PA into CDP-diacylglycerol. Fifth, CDP-diacylglycerol--glycerol-3-phosphate 3-phosphatidyltransferase synthesizes phosphatidylglycerophosphate (PGP). Sixth, phosphatidylglycerophosphatase and protein-tyrosine phosphatase dephosphorylates PGP to form phosphatidylglycerol (PG). Last, cardiolipin synthase catalyzes the synthesis of cardiolipin by transferring a phosphatidyl group from a second CDP-diacylglycerol to PG. It requires a divalent metal cation cofactor. Newly synthesized cardiolipins undergo remodeling, a process carried out by the enzyme tafazzin. A mutated tafazzin gene disrupts this post-synthetic remodeling and causes Barth syndrome (BTHS), an X-linked human disease (PMID: 16973164). BTHS patients seem to lack acyl specificity and consequently, many potential cardiolipin species can exist (PMID: 16226238).

Proteins
Phosphatidate cytidylyltransferase 2 (CDS2, O95674); Cardiolipin synthase (CRLS1, Q9UJA2); CDP-diacylglycerol--glycerol-3-phosphate 3-phosphatidyltransferase, mitochondrial (PGS1, Q32NB8); Glycerol-3-phosphate acyltransferase 1, mitochondrial (GPAM, Q9HCL2); Glycerol-3-phosphate dehydrogenase [NAD(+)], cytoplasmic (GPD1, P21695); Phosphatidylglycerophosphatase and protein-tyrosine phosphatase 1 (PTPMT1, Q8WUK0); 1-acyl-sn-glycerol-3-phosphate acyltransferase epsilon (AGPAT5, Q9NUQ2)

Metabolites
Anteisopentadecanoyl-CoA; CDP-DG(i-13:0/a-15:0); CDP-DG(i-19:0/i-12:0); CL(i-13:0/a-15:0/i-19:0/i-12:0); Coenzyme A; Cytidine monophosphate; Cytidine triphosphate; Dihydroxyacetone phosphate; Glycerol 3-phosphate; Hydrogen Ion; Isotridecanoyl-CoA; LPA(i-13:0/0:0); NAD; NADH; PA(i-13:0/a-15:0); PG(i-13:0/a-15:0); PGP(i-13:0/a-15:0); Phosphate; Pyrophosphate; Water

Reactions and transport
1. NADH + Dihydroxyacetone phosphate + Hydrogen Ion => NAD + Glycerol 3-phosphate; catalyst: Glycerol-3-phosphate dehydrogenase [NAD(+)], cytoplasmic (GPD1)
2. Isotridecanoyl-CoA + Glycerol 3-phosphate => Coenzyme A + LPA(i-13:0/0:0); catalyst: Glycerol-3-phosphate acyltransferase 1, mitochondrial (GPAM)
3. LPA(i-13:0/0:0) + Anteisopentadecanoyl-CoA => Coenzyme A + PA(i-13:0/a-15:0); catalyst: 1-acyl-sn-glycerol-3-phosphate acyltransferase epsilon (AGPAT5)
4. Cytidine triphosphate + PA(i-13:0/a-15:0) => CDP-DG(i-13:0/a-15:0) + Pyrophosphate; catalyst: Phosphatidate cytidylyltransferase 2 (CDS2); EC 2.7.7.41
5. CDP-DG(i-13:0/a-15:0) + Glycerol 3-phosphate => PGP(i-13:0/a-15:0) + Cytidine monophosphate; catalyst: CDP-diacylglycerol--glycerol-3-phosphate 3-phosphatidyltransferase, mitochondrial (PGS1); EC 2.7.8.5
6. PGP(i-13:0/a-15:0) + Water => PG(i-13:0/a-15:0) + Phosphate; catalyst: Phosphatidylglycerophosphatase and protein-tyrosine phosphatase 1 (PTPMT1)
7. PG(i-13:0/a-15:0) + CDP-DG(i-19:0/i-12:0) => Cytidine monophosphate + CL(i-13:0/a-15:0/i-19:0/i-12:0); catalyst: Cardiolipin synthase (CRLS1)

Linked pathways
Glycolysis via Dihydroxyacetone phosphate

References
PMID 16678169, PMID 21173190, PMID 22409430, PMID 18238778, PMID 16460752, PMID 24549054, PMID 7772607, PMID 14702039, PMID 17974005